Valine, leucine and isoleucine biosynthesis - Proteus mirabilis CYPV1
KEGG pathway pvl00290
Organism: Proteus mirabilis CYPV1 (Prokaryotes > Bacteria > Enterobacteria > Proteus)
Genes are placed on KEGG's reference pathway by orthology. The organism may not use every step.
Only part of this genome's gene assignments is listed here.
Class: Metabolism > Amino acid metabolism

Valine/isoleucine biosynthesis, pyruvate => valine / 2-oxobutanoate => isoleucine (module M00019, complete in this genome)
Step 1: Pyruvate => (S)-2-Acetolactate. (S)-2-Acetolactate + CO2 <=> 2 Pyruvate (R00226, EC 2.2.1.6). Catalysed by acetolactate synthase I/II/III large subunit: AOB99_00920, AOB99_01860, AOB99_07340; acetolactate synthase I/III small subunit: AOB99_01865; acetolactate synthase II small subunit: ilvM (AOB99_00925).
Step 2: (S)-2-Acetolactate <=> 3-Hydroxy-3-methyl-2-oxobutanoic acid (R05071, EC 1.1.1.86). Catalysed by ketol-acid reductoisomerase: AOB99_00950.
Step 3: 3-Hydroxy-3-methyl-2-oxobutanoic acid <=> (R)-2,3-Dihydroxy-3-methylbutanoate. (R)-2,3-Dihydroxy-3-methylbutanoate + NADP+ <=> 3-Hydroxy-3-methyl-2-oxobutanoic acid + NADPH + H+ (R04440, EC 1.1.1.86). Catalysed by ketol-acid reductoisomerase: AOB99_00950.
- Alternative to steps 2-3: (S)-2-Acetolactate => (R)-2,3-Dihydroxy-3-methylbutanoate. (R)-2,3-Dihydroxy-3-methylbutanoate + NADP+ <=> (S)-2-Acetolactate + NADPH + H+ (R04439, EC 1.1.1.86). Catalysed by ketol-acid reductoisomerase: AOB99_00950.
Step 4: (R)-2,3-Dihydroxy-3-methylbutanoate => 3-Methyl-2-oxobutanoic acid. (R)-2,3-Dihydroxy-3-methylbutanoate <=> 3-Methyl-2-oxobutanoic acid + H2O (R04441, EC 4.2.1.9). Catalysed by dihydroxy-acid dehydratase: AOB99_00935.
Step 5: 3-Methyl-2-oxobutanoic acid => L-Valine. L-Valine + 2-Oxoglutarate <=> 3-Methyl-2-oxobutanoic acid + L-Glutamate (R01214, EC 2.6.1.42). Catalysed by branched-chain amino acid aminotransferase: AOB99_00930.
Step 6: New starting compound: 2-Oxobutanoate => (S)-2-Aceto-2-hydroxybutanoate. Pyruvate + 2-Oxobutanoate <=> (S)-2-Aceto-2-hydroxybutanoate + CO2 (R08648, EC 2.2.1.6). Catalysed by acetolactate synthase I/II/III large subunit: AOB99_00920, AOB99_01860, AOB99_07340; acetolactate synthase I/III small subunit: AOB99_01865; acetolactate synthase II small subunit: ilvM.
Step 7: (S)-2-Aceto-2-hydroxybutanoate <=> (R)-3-Hydroxy-3-methyl-2-oxopentanoate (R05069, EC 1.1.1.86). Catalysed by ketol-acid reductoisomerase: AOB99_00950.
Step 8: (R)-3-Hydroxy-3-methyl-2-oxopentanoate <=> (R)-2,3-Dihydroxy-3-methylpentanoate. (R)-2,3-Dihydroxy-3-methylpentanoate + NADP+ <=> (R)-3-Hydroxy-3-methyl-2-oxopentanoate + NADPH + H+ (R05068, EC 1.1.1.86). Catalysed by ketol-acid reductoisomerase: AOB99_00950.
Step 9: (R)-2,3-Dihydroxy-3-methylpentanoate => (S)-3-Methyl-2-oxopentanoic acid. (R)-2,3-Dihydroxy-3-methylpentanoate <=> (S)-3-Methyl-2-oxopentanoic acid + H2O (R05070, EC 4.2.1.9). Catalysed by dihydroxy-acid dehydratase: AOB99_00935.
Step 10: (S)-3-Methyl-2-oxopentanoic acid => L-Isoleucine. L-Isoleucine + 2-Oxoglutarate <=> (S)-3-Methyl-2-oxopentanoic acid + L-Glutamate (R02199, EC 2.6.1.42). Catalysed by branched-chain amino acid aminotransferase: AOB99_00930.

Leucine biosynthesis, 2-oxoisovalerate => 2-oxoisocaproate (module M00432, complete in this genome)
Step 1: 3-Methyl-2-oxobutanoic acid + Acetyl-CoA => alpha-Isopropylmalate. alpha-Isopropylmalate + CoA <=> Acetyl-CoA + 3-Methyl-2-oxobutanoic acid + H2O (R01213, EC 2.3.3.13). Catalysed by 2-isopropylmalate synthase: AOB99_12245.
Step 2: alpha-Isopropylmalate <=> (2R,3S)-3-Isopropylmalate. alpha-Isopropylmalate <=> 2-Isopropylmaleate + H2O (R03968, EC 4.2.1.33). Catalysed by 3-isopropylmalate/(R)-2-methylmalate dehydratase large subunit: AOB99_12255; 3-isopropylmalate/(R)-2-methylmalate dehydratase small subunit: leuD (AOB99_12260). Then: (2R,3S)-3-Isopropylmalate <=> 2-Isopropylmaleate + H2O (R04001, EC 4.2.1.33). Catalysed by 3-isopropylmalate/(R)-2-methylmalate dehydratase large subunit: AOB99_12255; 3-isopropylmalate/(R)-2-methylmalate dehydratase small subunit: leuD.
Step 3: (2R,3S)-3-Isopropylmalate => 4-Methyl-2-oxopentanoate. (2R,3S)-3-Isopropylmalate + NAD+ <=> (2S)-2-Isopropyl-3-oxosuccinate + NADH + H+ (R04426, EC 1.1.1.85). Catalysed by 3-isopropylmalate dehydrogenase: AOB99_12250. Then: 4-Methyl-2-oxopentanoate + CO2 <=> (2S)-2-Isopropyl-3-oxosuccinate (R01652). Non-enzymatic.

Isoleucine biosynthesis, pyruvate => 2-oxobutanoate (module M00535, partly present)
Step 1: Pyruvate => (R)-2-Methylmalate. Reaction R07399.
Step 2: (R)-2-Methylmalate => 2-Methylmaleate. (R)-2-Methylmalate <=> 2-Methylmaleate + H2O (R03896, EC 4.2.1.35). Catalysed by 3-isopropylmalate/(R)-2-methylmalate dehydratase large subunit: AOB99_12255; 3-isopropylmalate/(R)-2-methylmalate dehydratase small subunit: leuD.
Step 3: 2-Methylmaleate => D-erythro-3-Methylmalate. 2-Methylmaleate + H2O <=> D-erythro-3-Methylmalate (R03898, EC 4.2.1.35). Catalysed by 3-isopropylmalate/(R)-2-methylmalate dehydratase large subunit: AOB99_12255; 3-isopropylmalate/(R)-2-methylmalate dehydratase small subunit: leuD.
Step 4: D-erythro-3-Methylmalate => 2-Oxobutanoate. 2-Oxobutanoate + CO2 + NADH + H+ <=> D-erythro-3-Methylmalate + NAD+ (R00994, EC 1.1.1.85). Catalysed by 3-isopropylmalate dehydrogenase: AOB99_12250.

Further reactions
- L-Threonine => 2-Oxobutanoate. L-Threonine <=> 2-Oxobutanoate + Ammonia (R00996, EC 4.3.1.19). Catalysed by threonine dehydratase: AOB99_00940.
- 3-Methyl-2-oxobutanoic acid <=> L-Valine. L-Valine + Pyruvate <=> 3-Methyl-2-oxobutanoic acid + L-Alanine (R01215, EC 2.6.1.66). Catalysed by alanine-synthesizing transaminase: AOB99_10805.
- L-Leucine <=> 4-Methyl-2-oxopentanoate. L-Leucine + 2-Oxoglutarate <=> 4-Methyl-2-oxopentanoate + L-Glutamate (R01090, EC 2.6.1.42). Catalysed by branched-chain amino acid aminotransferase: AOB99_00930.

Modules complete in this genome
- Valine/isoleucine biosynthesis, pyruvate => valine / 2-oxobutanoate => isoleucine (M00019)
- Isoleucine biosynthesis, threonine => 2-oxobutanoate => isoleucine (M00570)
- Leucine biosynthesis, 2-oxoisovalerate => 2-oxoisocaproate (M00432)
